A KEGG organism pathway
Organism: Methanocaldococcus lauensis SG7 (Prokaryotes > Archaea > Methanobacteriota > Methanocaldococcus)
Genes are placed on KEGG's reference pathway by orthology. The organism may not use every step.

## Reaction sequence 1 (genes listed for only part of it)
1) Acetyl-CoA <=> Acetoacetyl-CoA. 2 Acetyl-CoA <=> CoA + Acetoacetyl-CoA (R00238, EC 2.3.1.9). Catalysed by acetyl-CoA C-acetyltransferase: MLAUSG7_1619.
2) Acetoacetyl-CoA + Acetyl-CoA => (S)-3-Hydroxy-3-methylglutaryl-CoA. (S)-3-Hydroxy-3-methylglutaryl-CoA + CoA <=> Acetyl-CoA + H2O + Acetoacetyl-CoA (R01978, EC 2.3.3.10). Catalysed by hydroxymethylglutaryl-CoA synthase: MLAUSG7_1618.
3) (S)-3-Hydroxy-3-methylglutaryl-CoA => (R)-Mevalonate. (R)-Mevalonate + CoA + 2 NADP+ <=> (S)-3-Hydroxy-3-methylglutaryl-CoA + 2 NADPH + 2 H+ (R02082, EC 1.1.1.34). Catalysed by hydroxymethylglutaryl-CoA reductase (NADPH): hmgA (MLAUSG7_1185).
4) (R)-Mevalonate => (R)-5-Phosphomevalonate. ATP + (R)-Mevalonate <=> ADP + (R)-5-Phosphomevalonate (R02245, EC 2.7.1.36). Catalysed by mevalonate kinase: mvk (MLAUSG7_0799).
5) (R)-5-Phosphomevalonate => trans-Anhydromevalonate 5-phosphate. (R)-5-Phosphomevalonate <=> trans-Anhydromevalonate 5-phosphate + H2O (R12894, EC 4.2.1.182). Catalysed by phosphomecalonate degydratase small subunit: MLAUSG7_1129; phosphomecalonate degydratase large subunit: MLAUSG7_1120.
6) trans-Anhydromevalonate 5-phosphate => Isopentenyl phosphate. trans-Anhydromevalonate 5-phosphate <=> Isopentenyl phosphate + CO2 (R12895, EC 4.1.1.126). Catalysed by flavin prenyltransferase: ubiX (MLAUSG7_0881); anhydromevalonate phosphate decarboxylase: MLAUSG7_0678.
7) From the product of step 3: (R)-Mevalonate => (R)-Mevalonate 3-phosphate. Reaction R10779. No gene is listed for this step.
8) (R)-Mevalonate 3-phosphate => (R)-Mevalonate 3,5-bisphosphate. Reaction R10780. No gene is listed for this step.
9) (R)-Mevalonate 3,5-bisphosphate => Isopentenyl phosphate. Reaction R10781. No gene is listed for this step.
10) Isopentenyl phosphate => Isopentenyl diphosphate. ATP + Isopentenyl phosphate <=> ADP + Isopentenyl diphosphate (R10093, EC 2.7.4.26). Catalysed by isopentenyl phosphate kinase: MLAUSG7_0754.
11) Isopentenyl diphosphate <=> Dimethylallyl diphosphate (R01123, EC 5.3.3.2). Catalysed by isopentenyl-diphosphate Delta-isomerase: fni (MLAUSG7_0337).

## Reaction sequence 2
1) Dimethylallyl diphosphate + Isopentenyl diphosphate => Geranyl diphosphate. Dimethylallyl diphosphate + Isopentenyl diphosphate <=> Diphosphate + Geranyl diphosphate (R01658, EC 2.5.1.1). Catalysed by geranylgeranyl diphosphate synthase, type I: idsA (MLAUSG7_0339).
2) Geranyl diphosphate + Isopentenyl diphosphate => trans,trans-Farnesyl diphosphate. Geranyl diphosphate + Isopentenyl diphosphate <=> Diphosphate + trans,trans-Farnesyl diphosphate (R02003, EC 2.5.1.10). Catalysed by geranylgeranyl diphosphate synthase, type I: idsA.
3) trans,trans-Farnesyl diphosphate + Isopentenyl diphosphate => Geranylgeranyl diphosphate. trans,trans-Farnesyl diphosphate + Isopentenyl diphosphate <=> Diphosphate + Geranylgeranyl diphosphate (R02061, EC 2.5.1.29). Catalysed by geranylgeranyl diphosphate synthase, type I: idsA.

## Further reactions
  Geranylgeranyl diphosphate => tritrans,heptacis-Undecaprenyl diphosphate. Geranylgeranyl diphosphate + 7 Isopentenyl diphosphate <=> 7 Diphosphate + tritrans,heptacis-Undecaprenyl diphosphate (R09730, EC 2.5.1.89). Catalysed by tritrans,polycis-undecaprenyl-diphosphate synthase [geranylgeranyl-diphosphate specific]: uppS (MLAUSG7_0959).

## Compounds on the reference map, across all species
Pyruvate; Acetyl-CoA; D-Glyceraldehyde 3-phosphate; Isopentenyl diphosphate; Dimethylallyl diphosphate; Acetoacetyl-CoA; Geranyl diphosphate; Geranylgeranyl diphosphate; (S)-3-Hydroxy-3-methylglutaryl-CoA; (R)-Mevalonate; trans,trans-Farnesyl diphosphate; (R)-5-Phosphomevalonate; (2E,6E)-Farnesol; (R)-5-Diphosphomevalonate; all-trans-Hexaprenyl diphosphate; cis-1,4-Polyisoprene; 2-trans,6-trans-Farnesal; all-trans-Nonaprenyl diphosphate; all-trans-Octaprenyl diphosphate; all-trans-Heptaprenyl diphosphate; all-trans-Pentaprenyl diphosphate; Protein C-terminal S-farnesyl-L-cysteine; di-trans,poly-cis-Undecaprenyl diphosphate; Protein C-terminal S-farnesyl-L-cysteine methyl ester; Phytyl diphosphate; ditrans,polycis-Polyprenyl diphosphate; Polyprenol; 2-C-Methyl-D-erythritol 4-phosphate; 4-(Cytidine 5'-diphospho)-2-C-methyl-D-erythritol; 2-Phospho-4-(cytidine 5'-diphospho)-2-C-methyl-D-erythritol; 1-Deoxy-D-xylulose 5-phosphate; 2-C-Methyl-D-erythritol 2,4-cyclodiphosphate; 1-Hydroxy-2-methyl-2-butenyl 4-diphosphate; Isoprene; 2-cis,6-trans-Farnesyl diphosphate; all-trans-Decaprenyl diphosphate; trans,octacis-Decaprenyl diphosphate; Farnesylcysteine; 2-cis,6-cis-Farnesyl diphosphate; tritrans,heptacis-Undecaprenyl diphosphate; trans,polycis-Polyprenyl diphosphate; S-Farnesyl protein; trans,trans-Farnesyl phosphate; Isopentenyl phosphate; (R)-Mevalonate 3-phosphate; (R)-Mevalonate 3,5-bisphosphate; trans-Anhydromevalonate 5-phosphate

Name of this pathway: Terpenoid backbone biosynthesis - Methanocaldococcus lauensis SG7
KEGG pathway mesg00900
Class: Metabolism > Metabolism of terpenoids and polyketides

Terpenoids, also known as isoprenoids, are a large class of natural products consisting of isoprene (C5) units. There are two biosynthetic pathways, the mevalonate pathway and the non-mevalonate pathway or the MEP/DOXP pathway, for the terpenoid building blocks: isopentenyl diphosphate (IPP) and dimethylallyl diphosphate (DMAPP). The action of prenyltransferases then generates higher-order building blocks: geranyl diphosphate (GPP), farsenyl diphosphate (FPP), and geranylgeranyl diphosphate (GGPP), which are the precursors of monoterpenoids (C10), sesquiterpenoids (C15), and diterpenoids (C20), respectively. Condensation of these building blocks gives rise to the precursors of sterols (C30) and carotenoids (C40). The MEP/DOXP pathway is absent in higher animals and fungi, but in green plants the MEP/DOXP and mevalonate pathways co-exist in separate cellular compartments. The MEP/DOXP pathway, operating in the plastids, is responsible for the formation of essential oil monoterpenes and linalyl acetate, some sesquiterpenes, diterpenes, and carotenoids and phytol. The mevalonate pathway, operating in the cytosol, gives rise to triterpenes, sterols, and most sesquiterpenes.

## Modules complete in this genome
  C10-C20 isoprenoid biosynthesis, bacteria (M00364)
  C10-C20 isoprenoid biosynthesis, archaea (M00365)
  C5 isoprenoid biosynthesis, mevalonate pathway, archaea (M00849)

## Related pathways
  Glycolysis / Gluconeogenesis; Cysteine and methionine metabolism
